eciCG875 (xueliang20/MPECMM): Glycerophospholipid metabolism
Organism: Corynebacterium glutamicum ATCC 13032
136 reactions.
The model file names no subsystems; reactions are grouped by the subsystem or pathway that their identifiers have in BiGG, VMH, KEGG or MetaCyc, so a group may be only a fragment of its pathway.

1. AGPAT160190
   1-hexadecanoyl-sn-glycerol 3-phosphate + 10methyl stearyoyl-ACP => acyl carrier protein + 1,2-sn-glycerol 3-phosphate  (cytosol)

2. CDP-diacylglycerol synthetase (C16:0, C19:0) (DASYN160190)
   H+ + CTP + 1,2-sn-glycerol 3-phosphate => Diphosphate + Cdp diacylglycerol (C16:0, C19:0)  (cytosol) Closed in the default model.

3. CDP-Diacylglycerol pyrophostatase (C16:0, C19:0) (CDAPPA160190)
   H2O + Cdp diacylglycerol (C16:0, C19:0) => 2 H+ + CMP + 1,2-sn-glycerol 3-phosphate  (cytosol)

4. CDP-diacylglycerol synthetase (C16:0, C19:0) (DASYN160190_No1)
   H+ [cytosol] + CTP [cytosol] + 1,2-sn-glycerol 3-phosphate [cytosol] + 3.09092e-05 prot_Q8NP04 => Diphosphate [cytosol] + Cdp diacylglycerol (C16:0, C19:0) [cytosol]

5. Phosphatidylglycerol synthase (C16:0,C19:0) (PGSA160190)
   Glycerol 3-phosphate + Cdp diacylglycerol (C16:0, C19:0) => H+ + CMP + Phosphatidylglycerophosphate (hexadecanoyl, tuberculostearoyl, C16:0, C19:0)  (cytosol) Closed in the default model.

6. Phosphatidylglycerol synthase (C16:0,C19:0) (PGSA160190_No1)
   Glycerol 3-phosphate [cytosol] + Cdp diacylglycerol (C16:0, C19:0) [cytosol] + 6.22764e-05 prot_Q8NPZ2 => H+ [cytosol] + CMP [cytosol] + Phosphatidylglycerophosphate (hexadecanoyl, tuberculostearoyl, C16:0, C19:0) [cytosol]

7. Phosphatidylglycerol synthase (C16:0,C19:0) (PGSA160190_No2)
   Glycerol 3-phosphate [cytosol] + Cdp diacylglycerol (C16:0, C19:0) [cytosol] + 6.24051e-05 prot_Q8NP57 => H+ [cytosol] + CMP [cytosol] + Phosphatidylglycerophosphate (hexadecanoyl, tuberculostearoyl, C16:0, C19:0) [cytosol]

8. AGPAT190
   10methyl stearyoyl-ACP + 1-Acyl-sn-glycerol 3-phosphate (branched C19:0) => acyl carrier protein + 1,2-sn-glycerol 3-phosphate  (cytosol)

9. DASYN190190
   H+ + CTP + 1,2-sn-glycerol 3-phosphate => Diphosphate + Cdp diacylglycerol (C19:0, C19:0)  (cytosol) Closed in the default model.

10. CDAPPA190
   H2O + Cdp diacylglycerol (C19:0, C19:0) => 2 H+ + CMP + 1,2-sn-glycerol 3-phosphate  (cytosol)

11. DASYN190190 (DASYN190190_No1)
   H+ [cytosol] + CTP [cytosol] + 1,2-sn-glycerol 3-phosphate [cytosol] + 3.09092e-05 prot_Q8NP04 => Diphosphate [cytosol] + Cdp diacylglycerol (C19:0, C19:0) [cytosol]

12. PGSA190
   Glycerol 3-phosphate + Cdp diacylglycerol (C19:0, C19:0) => H+ + CMP + Phosphatidylglycerophosphate (dituberculostearoyl, C19:0)  (cytosol) Closed in the default model.

13. PGSA190 (PGSA190_No1)
   Glycerol 3-phosphate [cytosol] + Cdp diacylglycerol (C19:0, C19:0) [cytosol] + 6.22764e-05 prot_Q8NPZ2 => H+ [cytosol] + CMP [cytosol] + Phosphatidylglycerophosphate (dituberculostearoyl, C19:0) [cytosol]

14. PGSA190 (PGSA190_No2)
   Glycerol 3-phosphate [cytosol] + Cdp diacylglycerol (C19:0, C19:0) [cytosol] + 6.24051e-05 prot_Q8NP57 => H+ [cytosol] + CMP [cytosol] + Phosphatidylglycerophosphate (dituberculostearoyl, C19:0) [cytosol]

15. Diacylglycerol kinase (n-C12:0) (DAGK120)
   ATP + 1,2-Diacyl-sn-glycerol (didodecanoyl, n-C12:0) => H+ + ADP + 1,2-didodecanoyl-sn-glycerol 3-phosphate  (cytosol)

16. CDP-diacylglycerol synthetase (n-C12:0) (DASYN120_No1), EC 2.7.7.41
   H+ [cytosol] + CTP [cytosol] + 1,2-didodecanoyl-sn-glycerol 3-phosphate [cytosol] + 3.09092e-05 prot_Q8NP04 => Diphosphate [cytosol] + CDP-1,2-didodecanoylglycerol [cytosol]

17. Phosphatidylglycerol synthase (n-C12:0) (PGSA120_No1), EC 2.7.8.5
   CDP-1,2-didodecanoylglycerol [cytosol] + Glycerol 3-phosphate [cytosol] + 6.22764e-05 prot_Q8NPZ2 => H+ [cytosol] + CMP [cytosol] + Phosphatidylglycerophosphate (didodecanoyl, n-C12:0) [cytosol]

18. Phosphatidylglycerol phosphate phosphatase (n-C14:0) (PGPP120), EC 3.1.3.27
   H2O + Phosphatidylglycerophosphate (didodecanoyl, n-C12:0) => Phosphate + Phosphatidylglycerol (didodecanoyl, n-C12:0)  (cytosol)

19. Phosphatidylglycerol synthase (n-C12:0) (PGSA120_No2), EC 2.7.8.5
   CDP-1,2-didodecanoylglycerol [cytosol] + Glycerol 3-phosphate [cytosol] + 6.24051e-05 prot_Q8NP57 => H+ [cytosol] + CMP [cytosol] + Phosphatidylglycerophosphate (didodecanoyl, n-C12:0) [cytosol]

20. Diacylglycerol kinase (n-C14:0) (DAGK140)
   ATP + 1,2-Diacyl-sn-glycerol (ditetradecanoyl, n-C14:0) => H+ + ADP + 1,2-ditetradecanoyl-sn-glycerol 3-phosphate  (cytosol)

21. CDP-diacylglycerol synthetase (n-C14:0) (DASYN140_No1), EC 2.7.7.41
   H+ [cytosol] + CTP [cytosol] + 1,2-ditetradecanoyl-sn-glycerol 3-phosphate [cytosol] + 3.09092e-05 prot_Q8NP04 => Diphosphate [cytosol] + CDP-1,2-ditetradecanoylglycerol [cytosol]

22. Phosphatidylserine syntase (n-C14:0) (PSSA140)
   CDP-1,2-ditetradecanoylglycerol + L-Serine => H+ + CMP + Phosphatidylserine (ditetradecanoyl, n-C14:0)  (cytosol)

23. Phosphatidylserine decarboxylase (n-C14:0) (PSD140)
   H+ + Phosphatidylserine (ditetradecanoyl, n-C14:0) => CO2 + Phosphatidylethanolamine (ditetradecanoyl, n-C14:0)  (cytosol)

24. Phosphatidylglycerol synthase (n-C14:0) (PGSA140_No1)
   CDP-1,2-ditetradecanoylglycerol [cytosol] + Glycerol 3-phosphate [cytosol] + 6.22764e-05 prot_Q8NPZ2 => H+ [cytosol] + CMP [cytosol] + Phosphatidylglycerophosphate (ditetradecanoyl, n-C14:0) [cytosol]

25. Phosphatidylglycerol phosphate phosphatase (n-C14:0) (PGPP140)
   H2O + Phosphatidylglycerophosphate (ditetradecanoyl, n-C14:0) => Phosphate + Phosphatidylglycerol (ditetradecanoyl, n-C14:0)  (cytosol)

26. Phosphatidylglycerol synthase (n-C14:0) (PGSA140_No2)
   CDP-1,2-ditetradecanoylglycerol [cytosol] + Glycerol 3-phosphate [cytosol] + 6.24051e-05 prot_Q8NP57 => H+ [cytosol] + CMP [cytosol] + Phosphatidylglycerophosphate (ditetradecanoyl, n-C14:0) [cytosol]

27. Diacylglycerol kinase (n-C16:0) (DAGK160), EC 2.7.1.107
   ATP + 1,2-Diacyl-sn-glycerol (dihexadecanoyl, n-C16:0) => H+ + ADP + 1,2-dihexadecanoyl-sn-glycerol 3-phosphate  (cytosol)

28. CDP-diacylglycerol synthetase (n-C16:0) (DASYN160_No1), EC 2.7.7.41
   H+ [cytosol] + CTP [cytosol] + 1,2-dihexadecanoyl-sn-glycerol 3-phosphate [cytosol] + 3.09092e-05 prot_Q8NP04 => Diphosphate [cytosol] + CDP-1,2-dihexadecanoylglycerol [cytosol]

29. CDPPT160
   CDP-1,2-dihexadecanoylglycerol + myo-Inositol => H+ + CMP + Phosphatidyl 1D myo inositol  (cytosol)

30. Phosphatidylglycerol synthase (n-C16:0) (PGSA160_No1), EC 2.7.8.5
   CDP-1,2-dihexadecanoylglycerol [cytosol] + Glycerol 3-phosphate [cytosol] + 6.22764e-05 prot_Q8NPZ2 => H+ [cytosol] + CMP [cytosol] + Phosphatidylglycerophosphate (dihexadecanoyl, n-C16:0) [cytosol]

31. Phosphatidylglycerol phosphate phosphatase (n-C16:0) (PGPP160), EC 3.1.3.27
   H2O + Phosphatidylglycerophosphate (dihexadecanoyl, n-C16:0) => Phosphate + Phosphatidylglycerol (dihexadecanoyl, n-C16:0)  (cytosol)

32. Phosphatidylglycerol synthase (n-C16:0) (PGSA160_No2), EC 2.7.8.5
   CDP-1,2-dihexadecanoylglycerol [cytosol] + Glycerol 3-phosphate [cytosol] + 6.24051e-05 prot_Q8NP57 => H+ [cytosol] + CMP [cytosol] + Phosphatidylglycerophosphate (dihexadecanoyl, n-C16:0) [cytosol]

33. Diacylglycerol kinase (n-C16:1) (DAGK161)
   ATP + 1,2-Diacyl-sn-glycerol (dihexadec-9-enoyl, n-C16:1) => H+ + ADP + 1,2-dihexadec-9-enoyl-sn-glycerol 3-phosphate  (cytosol)

34. CDP-diacylglycerol synthetase (n-C16:1) (DASYN161_No1), EC 2.7.7.41
   H+ [cytosol] + CTP [cytosol] + 1,2-dihexadec-9-enoyl-sn-glycerol 3-phosphate [cytosol] + 3.09092e-05 prot_Q8NP04 => Diphosphate [cytosol] + CDP-1,2-dihexadec-9-enoylglycerol [cytosol]

35. Phosphatidylglycerol synthase (n-C16:1) (PGSA161_No1), EC 2.7.8.5
   CDP-1,2-dihexadec-9-enoylglycerol [cytosol] + Glycerol 3-phosphate [cytosol] + 6.22764e-05 prot_Q8NPZ2 => H+ [cytosol] + CMP [cytosol] + Phosphatidylglycerophosphate (dihexadec-9-enoyl, n-C16:1) [cytosol]

36. Phosphatidylglycerol phosphate phosphatase (n-C16:1) (PGPP161), EC 3.1.3.27
   H2O + Phosphatidylglycerophosphate (dihexadec-9-enoyl, n-C16:1) => Phosphate + Phosphatidylglycerol (dihexadec-9-enoyl, n-C16:1)  (cytosol)

37. Phosphatidylglycerol synthase (n-C16:1) (PGSA161_No2), EC 2.7.8.5
   CDP-1,2-dihexadec-9-enoylglycerol [cytosol] + Glycerol 3-phosphate [cytosol] + 6.24051e-05 prot_Q8NP57 => H+ [cytosol] + CMP [cytosol] + Phosphatidylglycerophosphate (dihexadec-9-enoyl, n-C16:1) [cytosol]

38. Diacylglycerol kinase (n-C18:0) (DAGK180)
   ATP + 1,2-Diacyl-sn-glycerol (dioctadecanoyl, n-C18:0) => H+ + ADP + 1,2-dioctadecanoyl-sn-glycerol 3-phosphate  (cytosol)

39. CDP-diacylglycerol synthetase (n-C18:0) (DASYN180_No1), EC 2.7.7.41
   H+ [cytosol] + CTP [cytosol] + 1,2-dioctadecanoyl-sn-glycerol 3-phosphate [cytosol] + 3.09092e-05 prot_Q8NP04 => Diphosphate [cytosol] + CDP-1,2-dioctadecanoylglycerol [cytosol]

40. Phosphatidylglycerol synthase (n-C18:0) (PGSA180_No1), EC 2.7.8.5
   CDP-1,2-dioctadecanoylglycerol [cytosol] + Glycerol 3-phosphate [cytosol] + 6.22764e-05 prot_Q8NPZ2 => H+ [cytosol] + CMP [cytosol] + Phosphatidylglycerophosphate (dioctadecanoyl, n-C18:0) [cytosol]

41. Phosphatidylglycerol phosphate phosphatase (n-C18:0) (PGPP180), EC 3.1.3.27
   H2O + Phosphatidylglycerophosphate (dioctadecanoyl, n-C18:0) => Phosphate + Phosphatidylglycerol (dioctadecanoyl, n-C18:0)  (cytosol)

42. Phosphatidylglycerol synthase (n-C18:0) (PGSA180_No2), EC 2.7.8.5
   CDP-1,2-dioctadecanoylglycerol [cytosol] + Glycerol 3-phosphate [cytosol] + 6.24051e-05 prot_Q8NP57 => H+ [cytosol] + CMP [cytosol] + Phosphatidylglycerophosphate (dioctadecanoyl, n-C18:0) [cytosol]

43. Diacylglycerol kinase (n-C18:1) (DAGK181)
   ATP + 1,2-Diacyl-sn-glycerol (dioctadec-11-enoyl, n-C18:1) => H+ + ADP + 1,2-dioctadec-11-enoyl-sn-glycerol 3-phosphate  (cytosol)

44. CDP-diacylglycerol synthetase (n-C18:1) (DASYN181_No1), EC 2.7.7.41
   H+ [cytosol] + CTP [cytosol] + 1,2-dioctadec-11-enoyl-sn-glycerol 3-phosphate [cytosol] + 3.09092e-05 prot_Q8NP04 => Diphosphate [cytosol] + CDP-1,2-dioctadec-11-enoylglycerol [cytosol]

45. Phosphatidylglycerol synthase (n-C18:1) (PGSA181_No1), EC 2.7.8.5
   CDP-1,2-dioctadec-11-enoylglycerol [cytosol] + Glycerol 3-phosphate [cytosol] + 6.22764e-05 prot_Q8NPZ2 => H+ [cytosol] + CMP [cytosol] + Phosphatidylglycerophosphate (dioctadec-11-enoyl, n-C18:1) [cytosol]

46. Phosphatidylglycerol phosphate phosphatase (n-C18:1) (PGPP181), EC 3.1.3.27
   H2O + Phosphatidylglycerophosphate (dioctadec-11-enoyl, n-C18:1) => Phosphate + Phosphatidylglycerol (dioctadec-11-enoyl, n-C18:1)  (cytosol)

47. Phosphatidylglycerol synthase (n-C18:1) (PGSA181_No2), EC 2.7.8.5
   CDP-1,2-dioctadec-11-enoylglycerol [cytosol] + Glycerol 3-phosphate [cytosol] + 6.24051e-05 prot_Q8NP57 => H+ [cytosol] + CMP [cytosol] + Phosphatidylglycerophosphate (dioctadec-11-enoyl, n-C18:1) [cytosol]

48. Glycerophosphodiester phosphodiesterase (Glycerophosphocholine) (GPDDA1), EC 3.1.4.2, 3.1.4.46
   H2O + sn-Glycero-3-phosphocholine => H+ + Glycerol 3-phosphate + Choline C5H14NO  (cytosol) Closed in the default model.

49. Glycerol 3 phosphate dehydrogenase  menaquinone 7 (G3PD4)
   Glycerol 3-phosphate + Menaquinone 7 C46H64O2 => Dihydroxyacetone phosphate + Menaquinol 7 C46H66O2  (cytosol) Closed in the default model.

50. Glycerol 3 phosphate dehydrogenase  NAD (G3PD1ir), EC 1.1.1.8, 1.1.1.94
   H+ + NADH + Dihydroxyacetone phosphate => NAD+ + Glycerol 3-phosphate  (cytosol) Closed in the default model.

51. Glycerol 3 phosphate dehydrogenase  menaquinone 7 (G3PD4_No1)
   Glycerol 3-phosphate [cytosol] + Menaquinone 7 C46H64O2 [cytosol] + 9.65005e-06 prot_Q8NQ08 => Dihydroxyacetone phosphate [cytosol] + Menaquinol 7 C46H66O2 [cytosol]

52. Glycerol 3 phosphate dehydrogenase  NAD (G3PD1ir_No1), EC 1.1.1.8, 1.1.1.94
   H+ [cytosol] + NADH [cytosol] + Dihydroxyacetone phosphate [cytosol] + 5.77717e-05 prot_Q8NQV3 => NAD+ [cytosol] + Glycerol 3-phosphate [cytosol]

53. Phosphatidylglycerol synthase (n-C14:1) (PGSA141_No1)
   CDP-1,2-ditetradec-7-enoylglycerol [cytosol] + Glycerol 3-phosphate [cytosol] + 6.22764e-05 prot_Q8NPZ2 => H+ [cytosol] + CMP [cytosol] + Phosphatidylglycerophosphate (ditetradec-7-enoyl, n-C14:1) [cytosol]

54. Phosphatidylglycerol synthase (n-C14:1) (PGSA141_No2)
   CDP-1,2-ditetradec-7-enoylglycerol [cytosol] + Glycerol 3-phosphate [cytosol] + 6.24051e-05 prot_Q8NP57 => H+ [cytosol] + CMP [cytosol] + Phosphatidylglycerophosphate (ditetradec-7-enoyl, n-C14:1) [cytosol]

55. Glycerophosphodiester phosphodiesterase (Glycerophosphocholine) (GPDDA1pp), EC 3.1.4.2, 3.1.4.46
   H2O + sn-Glycero-3-phosphocholine => H+ + Glycerol 3-phosphate + Choline C5H14NO  (extracellular space) Closed in the default model.

56. Glycerophosphodiester phosphodiesterase (Glycerophosphoserine) (GPDDA3pp), EC 3.1.4.46
   H2O + Glycerophosphoserine => H+ + Glycerol 3-phosphate + L-Serine  (extracellular space) Closed in the default model.

57. Glycerophosphodiester phosphodiesterase (Glycerophosphoglycerol) (GPDDA4pp), EC 3.1.4.46
   H2O + Glycerophosphoglycerol => H+ + Glycerol 3-phosphate + Glycerol  (extracellular space) Closed in the default model.

58. Glycerophosphodiester phosphodiesterase (Glycerophosphoinositol) (GPDDA5pp), EC 3.1.4.44
   H2O + sn-Glycero-3-phospho-1-inositol => H+ + Glycerol 3-phosphate + myo-Inositol  (extracellular space) Closed in the default model.

59. Phosphatidylglycerol phosphate phosphatase (periplasm, n-C14:0) (PGPP120pp), EC 3.1.3.27
   H2O + Phosphatidylglycerophosphate (didodecanoyl, n-C12:0) => Phosphate + Phosphatidylglycerol (didodecanoyl, n-C12:0)  (extracellular space)

60. Cardiolipin synthase (periplasmic, n-C12:0) (CLPNS120pp)
   2 Phosphatidylglycerol (didodecanoyl, n-C12:0) => Glycerol + Cardiolipin (tetradodecanoyl, n-C12:0)  (extracellular space)

61. Cardiolipin hydrolase (periplasm, n-C12:0) (CLPNH120pp)
   H2O + Cardiolipin (tetradodecanoyl, n-C12:0) => H+ + 1,2-didodecanoyl-sn-glycerol 3-phosphate + Phosphatidylglycerol (didodecanoyl, n-C12:0)  (extracellular space)

62. Phosphatidate phosphatase (periplasmic, n-C12:0) (PAPA120pp)
   H2O + 1,2-didodecanoyl-sn-glycerol 3-phosphate => Phosphate + 1,2-Diacyl-sn-glycerol (didodecanoyl, n-C12:0)  (extracellular space)

63. Phospholipase A1 (phosphatidylethanolamine, n-C12:0) (PLIPA1E120pp)
   H2O + Phosphatidylethanolamine (didodecanoyl, n-C12:0) => H+ + Dodecanoate (n-C12:0) + 2-Acyl-sn-glycero-3-phosphoethanolamine (n-C12:0)  (extracellular space)

64. Phospholipase A1 (phosphatidylethanolamine, n-C14:1) (PLIPA1E141pp)
   H2O + Phosphatidylethanolamine (ditetradec-7-enoyl, n-C14:1) => H+ + tetradecenoate (n-C14:1) + 2-Acyl-sn-glycero-3-phosphoethanolamine (n-C14:1)  (extracellular space)

65. Phospholipase A1 (phosphatidylethanolamine, n-C16:0) (PLIPA1E160pp), EC 3.1.1.32
   H2O + Phosphatidylethanolamine (dihexadecanoyl, n-C16:0) => H+ + Hexadecanoate (n-C16:0) + 2-Acyl-sn-glycero-3-phosphoethanolamine (n-C16:0)  (extracellular space)

66. Phospholipase A1 (phosphatidylethanolamine, n-C16:1) (PLIPA1E161pp)
   H2O + Phosphatidylethanolamine (dihexadec-9enoyl, n-C16:1) => H+ + Hexadecenoate (n-C16:1) + 2-Acyl-sn-glycero-3-phosphoethanolamine (n-C16:1)  (extracellular space)

67. Phospholipase A1 (phosphatidylethanolamine, n-C18:0) (PLIPA1E180pp), EC 3.1.1.32
   H2O + Phosphatidylethanolamine (dioctadecanoyl, n-C18:0) => H+ + octadecanoate (n-C18:0) + 2-Acyl-sn-glycero-3-phosphoethanolamine (n-C18:0)  (extracellular space)

68. Phospholipase A1 (phosphatidylglycerol, n-C14:1) (PLIPA1G141pp)
   H2O + Phosphatidylglycerol (ditetradec-7-enoyl, n-C14:1) => H+ + tetradecenoate (n-C14:1) + 2-Acyl-sn-glycero-3-phosphoglycerol (n-C14:1)  (extracellular space)

69. Phospholipase A2 (phosphatidylethanolamine, n-C14:0) (PLIPA2E140pp)
   H2O + Phosphatidylethanolamine (ditetradecanoyl, n-C14:0) => H+ + tetradecanoate (n-C14:0) + 1-Acyl-sn-glycero-3-phosphoethanolamine (n-C14:0)  (extracellular space)

70. Lysophospholipase L1 (2-acylglycerophosphoethanolamine, n-C14:0) (LPLIPAL1E140pp)
   H2O + 1-Acyl-sn-glycero-3-phosphoethanolamine (n-C14:0) => H+ + tetradecanoate (n-C14:0) + sn-Glycero-3-phosphoethanolamine  (extracellular space)

71. Glycerophosphodiester phosphodiesterase (Glycerophosphoethanolamine) (GPDDA2pp), EC 3.1.4.2, 3.1.4.46
   H2O + sn-Glycero-3-phosphoethanolamine => H+ + Glycerol 3-phosphate + Ethanolamine  (extracellular space) Closed in the default model.

72. Glycerophosphodiester phosphodiesterase (Glycerophosphoethanolamine) (GPDDA2pp_No1), EC 3.1.4.2, 3.1.4.46
   H2O [extracellular space] + sn-Glycero-3-phosphoethanolamine [extracellular space] + 1.83094e-05 prot_Q8NQN9 => H+ [extracellular space] + Glycerol 3-phosphate [extracellular space] + Ethanolamine [extracellular space]

73. Glycerophosphodiester phosphodiesterase (Glycerophosphoethanolamine) (GPDDA2pp_No2), EC 3.1.4.2, 3.1.4.46
   H2O [extracellular space] + sn-Glycero-3-phosphoethanolamine [extracellular space] + 0.00059609 prot_Q8NLN3 => H+ [extracellular space] + Glycerol 3-phosphate [extracellular space] + Ethanolamine [extracellular space]

74. Acyl-(acyl carrier protein):phosphate acyltransferase (C12:0) (ACPPAT120_No1)
   H+ [cytosol] + Phosphate [cytosol] + Dodecanoyl-ACP (n-C12:0ACP) [cytosol] + 3.50552e-05 prot_Q8NNE9 => acyl carrier protein [cytosol] + Dodecanoly-phosphate (n-C12:0) [cytosol]

75. Acylphosphatase (C12:0) (APH120)
   H2O + Dodecanoly-phosphate (n-C12:0) => 2 H+ + Phosphate + Dodecanoate (n-C12:0)  (cytosol) Closed in the default model.

76. 2-acyl-glycerophospho-ethanolamine acyltransferase (n-C12:0) (2AGPEAT120)
   ATP + Dodecanoate (n-C12:0) + 2-Acyl-sn-glycero-3-phosphoethanolamine (n-C12:0) => AMP + Diphosphate + Phosphatidylethanolamine (didodecanoyl, n-C12:0)  (cytosol)

77. Acylphosphatase (C12:0) (APH120_No1)
   H2O [cytosol] + Dodecanoly-phosphate (n-C12:0) [cytosol] + 4.74871e-07 prot_Q8NNW4 => 2 H+ [cytosol] + Phosphate [cytosol] + Dodecanoate (n-C12:0) [cytosol]

78. Acyl-(acyl carrier protein):phosphate acyltransferase (C14:0) (ACPPAT140_No1)
   H+ [cytosol] + Phosphate [cytosol] + Myristoyl-ACP (n-C14:0ACP) [cytosol] + 3.50552e-05 prot_Q8NNE9 => acyl carrier protein [cytosol] + Tetradecanoyl-phosphate (n-C14:0) [cytosol]

79. Acylphosphatase (C14:0) (APH140_No1)
   H2O [cytosol] + Tetradecanoyl-phosphate (n-C14:0) [cytosol] + 4.74871e-07 prot_Q8NNW4 => 2 H+ [cytosol] + Phosphate [cytosol] + tetradecanoate (n-C14:0) [cytosol]

80. Acyl-(acyl carrier protein):phosphate acyltransferase (C14:1) (ACPPAT141_No1)
   H+ [cytosol] + Phosphate [cytosol] + cis-tetradec-7-enoyl-[acyl-carrier protein] (n-C14:1) [cytosol] + 3.50552e-05 prot_Q8NNE9 => acyl carrier protein [cytosol] + Tetradecanoyl-phosphate (n-C14:1) [cytosol]

81. Acylphosphatase (C14:1) (APH141)
   H2O + Tetradecanoyl-phosphate (n-C14:1) => 2 H+ + Phosphate + tetradecenoate (n-C14:1)  (cytosol) Closed in the default model.

82. 2-acyl-glycerophospho-ethanolamine acyltransferase (n-C14:1) (2AGPEAT141)
   ATP + tetradecenoate (n-C14:1) + 2-Acyl-sn-glycero-3-phosphoethanolamine (n-C14:1) => AMP + Diphosphate + Phosphatidylethanolamine (ditetradec-7-enoyl, n-C14:1)  (cytosol)

83. 2-acyl-glycerophospho-glycerol acyltransferase (n-C14:1) (2AGPGAT141)
   ATP + tetradecenoate (n-C14:1) + 2-Acyl-sn-glycero-3-phosphoglycerol (n-C14:1) => AMP + Diphosphate + Phosphatidylglycerol (ditetradec-7-enoyl, n-C14:1)  (cytosol)

84. Acylphosphatase (C14:1) (APH141_No1)
   H2O [cytosol] + Tetradecanoyl-phosphate (n-C14:1) [cytosol] + 4.74871e-07 prot_Q8NNW4 => 2 H+ [cytosol] + Phosphate [cytosol] + tetradecenoate (n-C14:1) [cytosol]

85. Acyl-(acyl carrier protein):phosphate acyltransferase (C16:0) (ACPPAT160_No1)
   H+ [cytosol] + Phosphate [cytosol] + Palmitoyl-ACP (n-C16:0ACP) [cytosol] + 3.50552e-05 prot_Q8NNE9 => acyl carrier protein [cytosol] + Hexadecanoyl-phosphate (n-C16:0) [cytosol]

86. Acylphosphatase (C16:0) (APH160)
   H2O + Hexadecanoyl-phosphate (n-C16:0) => 2 H+ + Phosphate + Hexadecanoate (n-C16:0)  (cytosol) Closed in the default model.

87. 2-acyl-glycerophospho-ethanolamine acyltransferase (n-C16:0) (2AGPEAT160), EC 2.3.1.40
   ATP + Hexadecanoate (n-C16:0) + 2-Acyl-sn-glycero-3-phosphoethanolamine (n-C16:0) => AMP + Diphosphate + Phosphatidylethanolamine (dihexadecanoyl, n-C16:0)  (cytosol)

88. Acylphosphatase (C16:0) (APH160_No1)
   H2O [cytosol] + Hexadecanoyl-phosphate (n-C16:0) [cytosol] + 4.74871e-07 prot_Q8NNW4 => 2 H+ [cytosol] + Phosphate [cytosol] + Hexadecanoate (n-C16:0) [cytosol]

89. Acyl-(acyl carrier protein):phosphate acyltransferase (C16:1) (ACPPAT161_No1)
   H+ [cytosol] + Phosphate [cytosol] + cis-hexadec-9-enoyl-[acyl-carrier protein] (n-C16:1) [cytosol] + 3.50552e-05 prot_Q8NNE9 => acyl carrier protein [cytosol] + Hexadecanoyl-phosphate (n-C16:1) [cytosol]

90. Acylphosphatase (C16:1) (APH161)
   H2O + Hexadecanoyl-phosphate (n-C16:1) => 2 H+ + Phosphate + Hexadecenoate (n-C16:1)  (cytosol) Closed in the default model.

91. 2-acyl-glycerophospho-ethanolamine acyltransferase (n-C16:1) (2AGPEAT161)
   ATP + Hexadecenoate (n-C16:1) + 2-Acyl-sn-glycero-3-phosphoethanolamine (n-C16:1) => AMP + Diphosphate + Phosphatidylethanolamine (dihexadec-9enoyl, n-C16:1)  (cytosol)

92. Acylphosphatase (C16:1) (APH161_No1)
   H2O [cytosol] + Hexadecanoyl-phosphate (n-C16:1) [cytosol] + 4.74871e-07 prot_Q8NNW4 => 2 H+ [cytosol] + Phosphate [cytosol] + Hexadecenoate (n-C16:1) [cytosol]

93. Acyl-(acyl carrier protein):phosphate acyltransferase (C18:0) (ACPPAT180_No1)
   H+ [cytosol] + Phosphate [cytosol] + Octadecanoyl-ACP (n-C18:0ACP) [cytosol] + 3.50552e-05 prot_Q8NNE9 => acyl carrier protein [cytosol] + Octadecanoyl-phosphate (n-C18:0) [cytosol]

94. Acylphosphatase (C18:0) (APH180)
   H2O + Octadecanoyl-phosphate (n-C18:0) => 2 H+ + Phosphate + octadecanoate (n-C18:0)  (cytosol) Closed in the default model.

95. 2-acyl-glycerophospho-ethanolamine acyltransferase (n-C18:0) (2AGPEAT180), EC 2.3.1.40
   ATP + octadecanoate (n-C18:0) + 2-Acyl-sn-glycero-3-phosphoethanolamine (n-C18:0) => AMP + Diphosphate + Phosphatidylethanolamine (dioctadecanoyl, n-C18:0)  (cytosol)

96. Acylphosphatase (C18:0) (APH180_No1)
   H2O [cytosol] + Octadecanoyl-phosphate (n-C18:0) [cytosol] + 4.74871e-07 prot_Q8NNW4 => 2 H+ [cytosol] + Phosphate [cytosol] + octadecanoate (n-C18:0) [cytosol]

97. Acyl-(acyl carrier protein):phosphate acyltransferase (C18:1) (ACPPAT181_No1)
   H+ [cytosol] + Phosphate [cytosol] + cis-octadec-11-enoyl-[acyl-carrier protein] (n-C18:1) [cytosol] + 3.50552e-05 prot_Q8NNE9 => acyl carrier protein [cytosol] + Octadecanoyl-phosphate (n-C18:1) [cytosol]

98. Acylphosphatase (C18:1) (APH181)
   H2O + Octadecanoyl-phosphate (n-C18:1) => 2 H+ + Phosphate + octadecenoate (n-C18:1)  (cytosol) Closed in the default model.

99. Acylphosphatase (C18:1) (APH181_No1)
   H2O [cytosol] + Octadecanoyl-phosphate (n-C18:1) [cytosol] + 4.74871e-07 prot_Q8NNW4 => 2 H+ [cytosol] + Phosphate [cytosol] + octadecenoate (n-C18:1) [cytosol]

100. CDP-diacylglycerol synthetase (n-C14:1) (DASYN141_No1), EC 2.7.7.41
   H+ [cytosol] + CTP [cytosol] + 1,2-ditetradec-7-enoyl-sn-glycerol 3-phosphate [cytosol] + 3.09092e-05 prot_Q8NP04 => Diphosphate [cytosol] + CDP-1,2-ditetradec-7-enoylglycerol [cytosol]

101. Glycerophosphodiester phosphodiesterase (Glycerophosphoethanolamine) (GPDDA2_No1), EC 3.1.4.2, 3.1.4.46
   H2O [cytosol] + sn-Glycero-3-phosphoethanolamine [cytosol] + 1.83094e-05 prot_Q8NQN9 => H+ [cytosol] + Glycerol 3-phosphate [cytosol] + Ethanolamine [cytosol]

102. Glycerophosphodiester phosphodiesterase (Glycerophosphoserine) (GPDDA3_No1), EC 3.1.4.46
   H2O [cytosol] + Glycerophosphoserine [cytosol] + 1.83094e-05 prot_Q8NQN9 => H+ [cytosol] + L-Serine [cytosol] + Glycerol 3-phosphate [cytosol]

103. Glycerophosphodiester phosphodiesterase (Glycerophosphoglycerol) (GPDDA4_No1), EC 3.1.4.46
   H2O [cytosol] + Glycerophosphoglycerol [cytosol] + 1.83094e-05 prot_Q8NQN9 => H+ [cytosol] + Glycerol [cytosol] + Glycerol 3-phosphate [cytosol]

104. Glycerophosphodiester phosphodiesterase (Glycerophosphoinositol) (GPDDA5_No1), EC 3.1.4.44
   H2O [cytosol] + sn-Glycero-3-phospho-1-inositol [cytosol] + 1.83094e-05 prot_Q8NQN9 => H+ [cytosol] + Glycerol 3-phosphate [cytosol] + myo-Inositol [cytosol]

105. Glycerophosphodiester phosphodiesterase (Glycerophosphocholine) (GPDDA1_No1), EC 3.1.4.2, 3.1.4.46
   H2O [cytosol] + sn-Glycero-3-phosphocholine [cytosol] + 1.83094e-05 prot_Q8NQN9 => H+ [cytosol] + Glycerol 3-phosphate [cytosol] + Choline C5H14NO [cytosol]

106. Glycerophosphodiester phosphodiesterase (Glycerophosphocholine) (GPDDA1pp_No1), EC 3.1.4.2, 3.1.4.46
   H2O [extracellular space] + sn-Glycero-3-phosphocholine [extracellular space] + 1.83094e-05 prot_Q8NQN9 => H+ [extracellular space] + Glycerol 3-phosphate [extracellular space] + Choline C5H14NO [extracellular space]

107. Glycerophosphodiester phosphodiesterase (Glycerophosphoserine) (GPDDA3pp_No1), EC 3.1.4.46
   H2O [extracellular space] + Glycerophosphoserine [extracellular space] + 1.83094e-05 prot_Q8NQN9 => H+ [extracellular space] + Glycerol 3-phosphate [extracellular space] + L-Serine [extracellular space]

108. Glycerophosphodiester phosphodiesterase (Glycerophosphoglycerol) (GPDDA4pp_No1), EC 3.1.4.46
   H2O [extracellular space] + Glycerophosphoglycerol [extracellular space] + 1.83094e-05 prot_Q8NQN9 => H+ [extracellular space] + Glycerol 3-phosphate [extracellular space] + Glycerol [extracellular space]

109. Glycerophosphodiester phosphodiesterase (Glycerophosphoinositol) (GPDDA5pp_No1), EC 3.1.4.44
   H2O [extracellular space] + sn-Glycero-3-phospho-1-inositol [extracellular space] + 1.83094e-05 prot_Q8NQN9 => H+ [extracellular space] + Glycerol 3-phosphate [extracellular space] + myo-Inositol [extracellular space]

110. Glycerophosphodiester phosphodiesterase (Glycerophosphoethanolamine) (GPDDA2_No2), EC 3.1.4.2, 3.1.4.46
   H2O [cytosol] + sn-Glycero-3-phosphoethanolamine [cytosol] + 0.00059609 prot_Q8NLN3 => H+ [cytosol] + Glycerol 3-phosphate [cytosol] + Ethanolamine [cytosol]

111. Glycerophosphodiester phosphodiesterase (Glycerophosphoserine) (GPDDA3_No2), EC 3.1.4.46
   H2O [cytosol] + Glycerophosphoserine [cytosol] + 0.00059609 prot_Q8NLN3 => H+ [cytosol] + L-Serine [cytosol] + Glycerol 3-phosphate [cytosol]

112. Glycerophosphodiester phosphodiesterase (Glycerophosphoglycerol) (GPDDA4_No2), EC 3.1.4.46
   H2O [cytosol] + Glycerophosphoglycerol [cytosol] + 0.00059609 prot_Q8NLN3 => H+ [cytosol] + Glycerol [cytosol] + Glycerol 3-phosphate [cytosol]

113. Glycerophosphodiester phosphodiesterase (Glycerophosphoinositol) (GPDDA5_No2), EC 3.1.4.44
   H2O [cytosol] + sn-Glycero-3-phospho-1-inositol [cytosol] + 0.00059609 prot_Q8NLN3 => H+ [cytosol] + Glycerol 3-phosphate [cytosol] + myo-Inositol [cytosol]

114. Glycerophosphodiester phosphodiesterase (Glycerophosphocholine) (GPDDA1_No2), EC 3.1.4.2, 3.1.4.46
   H2O [cytosol] + sn-Glycero-3-phosphocholine [cytosol] + 0.00059609 prot_Q8NLN3 => H+ [cytosol] + Glycerol 3-phosphate [cytosol] + Choline C5H14NO [cytosol]

115. Glycerophosphodiester phosphodiesterase (Glycerophosphocholine) (GPDDA1pp_No2), EC 3.1.4.2, 3.1.4.46
   H2O [extracellular space] + sn-Glycero-3-phosphocholine [extracellular space] + 0.00059609 prot_Q8NLN3 => H+ [extracellular space] + Glycerol 3-phosphate [extracellular space] + Choline C5H14NO [extracellular space]

116. Glycerophosphodiester phosphodiesterase (Glycerophosphoserine) (GPDDA3pp_No2), EC 3.1.4.46
   H2O [extracellular space] + Glycerophosphoserine [extracellular space] + 0.00059609 prot_Q8NLN3 => H+ [extracellular space] + Glycerol 3-phosphate [extracellular space] + L-Serine [extracellular space]

117. Glycerophosphodiester phosphodiesterase (Glycerophosphoglycerol) (GPDDA4pp_No2), EC 3.1.4.46
   H2O [extracellular space] + Glycerophosphoglycerol [extracellular space] + 0.00059609 prot_Q8NLN3 => H+ [extracellular space] + Glycerol 3-phosphate [extracellular space] + Glycerol [extracellular space]

118. Glycerophosphodiester phosphodiesterase (Glycerophosphoinositol) (GPDDA5pp_No2), EC 3.1.4.44
   H2O [extracellular space] + sn-Glycero-3-phospho-1-inositol [extracellular space] + 0.00059609 prot_Q8NLN3 => H+ [extracellular space] + Glycerol 3-phosphate [extracellular space] + myo-Inositol [extracellular space]

119. Cardiolipin hydrolase (periplasm, n-C14:0) (CLPNH140pp)
   H2O + Cardiolipin (tetratetradecanoyl, n-C14:0) => H+ + 1,2-ditetradecanoyl-sn-glycerol 3-phosphate + Phosphatidylglycerol (ditetradecanoyl, n-C14:0)  (extracellular space)

120. Phosphatidate phosphatase (periplasmic, n-C14:0) (PAPA140pp)
   H2O + 1,2-ditetradecanoyl-sn-glycerol 3-phosphate => Phosphate + 1,2-Diacyl-sn-glycerol (ditetradecanoyl, n-C14:0)  (extracellular space)

121. Cardiolipin synthase (periplasmic, n-C14:0) (CLPNS140pp)
   2 Phosphatidylglycerol (ditetradecanoyl, n-C14:0) => Glycerol + Cardiolipin (tetratetradecanoyl, n-C14:0)  (extracellular space)

122. Cardiolipin hydrolase (periplasm, n-C16:0) (CLPNH160pp)
   H2O + Cardiolipin (tetrahexadecanoyl, n-C16:0) => H+ + 1,2-dihexadecanoyl-sn-glycerol 3-phosphate + Phosphatidylglycerol (dihexadecanoyl, n-C16:0)  (extracellular space)

123. Phospholipase A2 (phosphatidate, n-C16:0) (PLIPA2A160pp), EC 3.1.1.4
   H2O + 1,2-dihexadecanoyl-sn-glycerol 3-phosphate => H+ + Hexadecanoate (n-C16:0) + 1-hexadecanoyl-sn-glycerol 3-phosphate  (extracellular space)

124. Lysophospholipase L1 (2-acylglycerophosphotidate, n-C16:0) (LPLIPAL1A160pp), EC 3.1.1.5
   H2O + 1-hexadecanoyl-sn-glycerol 3-phosphate => H+ + Hexadecanoate (n-C16:0) + Glycerol 3-phosphate  (extracellular space)

125. Cardiolipin synthase (periplasmic, n-C16:0) (CLPNS160pp)
   2 Phosphatidylglycerol (dihexadecanoyl, n-C16:0) => Glycerol + Cardiolipin (tetrahexadecanoyl, n-C16:0)  (extracellular space)

126. Cardiolipin hydrolase (periplasm, n-C16:1) (CLPNH161pp)
   H2O + Cardiolipin (tetrahexadec-9-enoyl, n-C16:1) => H+ + 1,2-dihexadec-9-enoyl-sn-glycerol 3-phosphate + Phosphatidylglycerol (dihexadec-9-enoyl, n-C16:1)  (extracellular space)

127. Phosphatidate phosphatase (periplasmic, n-C16:1) (PAPA161pp)
   H2O + 1,2-dihexadec-9-enoyl-sn-glycerol 3-phosphate => Phosphate + 1,2-Diacyl-sn-glycerol (dihexadec-9-enoyl, n-C16:1)  (extracellular space)

128. Cardiolipin synthase (periplasmic, n-C16:1) (CLPNS161pp)
   2 Phosphatidylglycerol (dihexadec-9-enoyl, n-C16:1) => Glycerol + Cardiolipin (tetrahexadec-9-enoyl, n-C16:1)  (extracellular space)

129. Cardiolipin hydrolase (periplasm, n-C18:0) (CLPNH180pp)
   H2O + Cardiolipin (tetraoctadecanoyl, n-C18:0) => H+ + 1,2-dioctadecanoyl-sn-glycerol 3-phosphate + Phosphatidylglycerol (dioctadecanoyl, n-C18:0)  (extracellular space)

130. Phosphatidate phosphatase (periplasmic, n-C18:0) (PAPA180pp)
   H2O + 1,2-dioctadecanoyl-sn-glycerol 3-phosphate => Phosphate + 1,2-Diacyl-sn-glycerol (dioctadecanoyl, n-C18:0)  (extracellular space)

131. Cardiolipin synthase (periplasmic, n-C18:0) (CLPNS180pp)
   2 Phosphatidylglycerol (dioctadecanoyl, n-C18:0) => Glycerol + Cardiolipin (tetraoctadecanoyl, n-C18:0)  (extracellular space)

132. Cardiolipin hydrolase (periplasm, n-C18:1) (CLPNH181pp)
   H2O + Cardiolipin (tetraoctadec-11-enoyl, n-C18:1) => H+ + 1,2-dioctadec-11-enoyl-sn-glycerol 3-phosphate + Phosphatidylglycerol (dioctadec-11-enoyl, n-C18:1)  (extracellular space)

133. Phosphatidate phosphatase (periplasmic, n-C18:1) (PAPA181pp)
   H2O + 1,2-dioctadec-11-enoyl-sn-glycerol 3-phosphate => Phosphate + 1,2-Diacyl-sn-glycerol (dioctadec-11-enoyl, n-C18:1)  (extracellular space)

134. Phospholipase A2 (phosphatidate, n-C18:1) (PLIPA2A181pp)
   H2O + 1,2-dioctadec-11-enoyl-sn-glycerol 3-phosphate => H+ + octadecenoate (n-C18:1) + 1-octadec-11-enoyl-sn-glycerol 3-phosphate  (extracellular space)

135. Lysophospholipase L1 (2-acylglycerophosphotidate, n-C18:1) (LPLIPAL1A181pp)
   H2O + 1-octadec-11-enoyl-sn-glycerol 3-phosphate => H+ + octadecenoate (n-C18:1) + Glycerol 3-phosphate  (extracellular space)

136. Cardiolipin synthase (periplasmic, n-C18:1) (CLPNS181pp)
   2 Phosphatidylglycerol (dioctadec-11-enoyl, n-C18:1) => Glycerol + Cardiolipin (tetraoctadec-11-enoyl, n-C18:1)  (extracellular space)